One subsystem of Phenylobacterium-zucineum (paromita98/RECONSTRUCTION-OF-GENOME-SCALE-METABOLIC-MODEL), a genome-scale metabolic model of Phenylobacterium zucineum: 4 reactions and 1 gene.

1. 1D-myo-inositol-3-phosphate lyase (isomerizing), EC 5.5.1.4
   D-glucose-6-phosphate ⇌ Inositol 3-phosphate  (cytosol)
   Genes: NC_011144_1_2343331_2344407
   KEGG R07324; MetaNetX MNXR101575

2. 1D-myo-inositol-3-phosphate lyase (isomerizing), EC 5.5.1.4
   6-O-phosphonato-alpha-D-glucopyranose ⇌ Inositol 3-phosphate  (cytosol)
   Genes: NC_011144_1_2343331_2344407

3. 1D-myo-inositol-3-phosphate lyase (isomerizing), EC 5.5.1.4
   beta-D-Glucose 6-phosphate ⇌ Inositol 3-phosphate  (cytosol)
   Genes: NC_011144_1_2343331_2344407

4. myo-Inositol Synthesis, EC 5.5.1.4
   H2O + D-glucose-6-phosphate → Phosphate + L-Inositol  (cytosol)
   Genes: NC_011144_1_2343331_2344407

Subsystem: 1D-myo-inositol hexakisphosphate biosynthesis III (Spirodela polyrrhiza)